One subsystem of AGORA2 Campylobacter coli LMG 23336, a genome-scale metabolic model of Campylobacter coli LMG 23336, version 2.01: 7 reactions and 10 genes.

- D-Glucose 1-phosphate + GTP + proton → GDP-glucose + Diphosphate in the cytosol. GTP:alpha-D-glucose-1-phosphate guanylyltransferase, encoded by CCO76_RS04130 or WP_002829875.1.
- CDP-3,6-dideoxy-D-glucose ⇌ CDP-3,6-dideoxy-D-mannose in the cytosol. CDP-3,6-dideoxy-D-glucose 2-epimerase, encoded by WP_002830542.1 or WP_002830607.1 or CCO76_RS00350 or CCO76_RS00435.
- ADP + D-Glucose 1-phosphate + proton ⇌ ADP alpha-D-glucoside(2-) + hydrogenphosphate in the cytosol. ADP:glucose-1-phosphate adenylyltransferase, encoded by WP_002789756.1 or WP_002830463.1.
- dTTP + D-Glucose 1-phosphate + proton → dTDP-glucose(2-) + Diphosphate in the cytosol. Glucose-1-Phosphate Thymidylyltransferase (EC 2.7.7.24), no gene assigned.
- dTDP-glucose(2-) → dTDP-4-dehydro-6-deoxy-alpha-D-glucose(2-) + Water in the cytosol. DTDPglucose 4, 6-Dehydratase (EC 4.2.1.46), no gene assigned.
- L-glutamate + UDP-4-ketopentose ⇌ 2-Oxoglutarate + UDP-4-amino-4-deoxy-L-arabinose in the cytosol. UDP-4-amino-4-deoxy-L-arabinose--oxoglutarate aminotransferase, encoded by WP_002793957.1.
- ADP + proton + alpha-D-Ribose 5-phosphate ⇌ ADPribose + hydrogenphosphate in the cytosol. ADP:D-ribose-5-phosphate adenylyltransferase, encoded by CCO76_RS02735.

Genes: CCO76_RS04130, WP_002829875.1, WP_002830542.1, WP_002830607.1, CCO76_RS00350, CCO76_RS00435, WP_002789756.1, WP_002830463.1, WP_002793957.1, CCO76_RS02735

Subsystem: Nucleotide sugar metabolism